1496.3066.PATRIC.KEGGprot.bhi (csbl/cdifficile_diet_interactions): Sulfur metabolism
Organism: an organism or community that the file does not name
4 reactions and 5 genes.
The model file names no subsystems; reactions are grouped by the subsystem or pathway that their identifiers have in BiGG, VMH, KEGG or MetaCyc, so a group may be only a fragment of its pathway.
The model names genes by KEGG entries, such as cdc:CD196_1175. These are probably homologs, not this organism's own genes.

reaction | equation | compartment | EC | gene rule | PMID
rxn33222_c: 3'-Phospho-5'-Adenylyl Sulfate 3'-Phosphohydrolase | 3-phosphoadenylylsulfate + H2O -> APS + Phosphate | cytosol | 3.1.3.7 | cdc:CD196_1175 or oho:Oweho_1258 | -
rxn16343_c: dimethyl sulfide:menaquinone oxidoreductase | Methyl sulfide + H2O + mql7 <-> DMSO + Menaquinol | cytosol | 1.8.5.3 | vfi:VF_A0081 | -
rxn07204_c: alkanesulfonate, reduced-FMN:oxygen oxidoreductase | Alkanesulfonate + O2 + FMNH2 <-> H2O + FMN + Sulfite + RCHO | cytosol | 1.14.14.5 | pam:PANA_1376 | -
rxn01416_c: thiosulfate:cyanide sulfurtranserase | HCN + H2S2O3 <-> Thiocyanate + H+ + Sulfite | cytosol | 2.8.1.1 | cdf:CD630_15350 | -

Genes: cdc:CD196_1175, oho:Oweho_1258, vfi:VF_A0081, pam:PANA_1376, cdf:CD630_15350